Cardiolipin Biosynthesis CL(18:4(6Z,9Z,12Z,15Z)/18:1(9Z)/16:0/16:0) (SMP0219645)

Organism: Homo sapiens
Category: Metabolite Pathway / Metabolic

Reactions among these elements:
1. Dihydroxyacetone phosphate + NADH => Glycerol 3-phosphate + NAD; enzyme: Glycerol-3-phosphate dehydrogenase [NAD(+)], cytoplasmic (GPD1)
2. Stearidonoyl-CoA + Glycerol 3-phosphate => Coenzyme A + LysoPA(18:4(6Z,9Z,12Z,15Z)/0:0); enzyme: Glycerol-3-phosphate acyltransferase (GPAM)

Proteins:
Glycerol-3-phosphate dehydrogenase [NAD(+)], cytoplasmic (GPD1, P21695); 1-Acyl-sn-glycerol-3-phosphate acyltransferase epsilon (AGPAT5, Q9NUQ2); Phosphatidate cytidylyltransferase 2 (CDS2, O95674); CDP-diacylglycerol--glycerol-3-phosphate 3-phosphatidyltransferase, mitochondrial (PGS1, Q32NB8); Phosphatidylglycerophosphatase and protein-tyrosine phosphatase 1 (PTPMT1, Q8WUK0); Cardiolipin synthase (CRLS1, Q9UJA2); Glycerol-3-phosphate acyltransferase

Genes in the diagram:
GPAM

Metabolites:
CDP-DG(16:0/16:0); Coenzyme A; Cytidine monophosphate; Cytidine triphosphate; Dihydroxyacetone phosphate; Glycerol 3-phosphate; Hydrogen Ion; LysoPA(18:4(6Z,9Z,12Z,15Z)/0:0); NAD; NADH; Oleoyl-CoA; PA(18:4(6Z,9Z,12Z,15Z)/18:1(9Z)); PG(16:0/16:0); Phosphate; Pyrophosphate; Stearidonoyl-CoA; Water

Description:
Cardiolipin (CL) is an important component of the inner mitochondrial membrane where it constitutes about 20% of the total lipid composition. It is essential for the optimal function of numerous enzymes that are involved in mitochondrial energy metabolism (Wikipedia). Cardiolipin biosynthesis occurs mainly in the mitochondria, but there also exists an alternative synthesis route for CDP-diacylglycerol that takes place in the endoplasmic reticulum. This second route may supplement this pathway. All membrane-localized enzymes are coloured dark green in the image. First, dihydroxyacetone phosphate (or glycerone phosphate) from glycolysis is used by the cytosolic enzyme glycerol-3-phosphate dehydrogenase [NAD(+)] to synthesize sn-glycerol 3-phosphate. Second, the mitochondrial outer membrane enzyme glycerol-3-phosphate acyltransferase esterifies an acyl-group to the sn-1 position of sn-glycerol 3-phosphate to form 1-acyl-sn-glycerol 3-phosphate (lysophosphatidic acid or LPA). Third, the enzyme 1-acyl-sn-glycerol-3-phosphate acyltransferase converts LPA into phosphatidic acid (PA or 1,2-diacyl-sn-glycerol 3-phosphate) by esterifying an acyl-group to the sn-2 position of the glycerol backbone. PA is then transferred to the inner mitochondrial membrane to continue cardiolipin synthesis. Fourth, magnesium-dependent phosphatidate cytidylyltransferase catalyzes the conversion of PA into CDP-diacylglycerol. Fifth, CDP-diacylglycerol--glycerol-3-phosphate 3-phosphatidyltransferase synthesizes phosphatidylglycerophosphate (PGP). Sixth, phosphatidylglycerophosphatase and protein-tyrosine phosphatase dephosphorylates PGP to form phosphatidylglycerol (PG). Last, cardiolipin synthase catalyzes the synthesis of cardiolipin by transferring a phosphatidyl group from a second CDP-diacylglycerol to PG. It requires a divalent metal cation cofactor.

References:
PMID 16678169, PMID 21173190, PMID 22409430, PMID 16460752, PMID 24549054, PMID 7772607, PMID 14702039, PMID 17974005